A KEGG organism pathway
Organism: Roseburia rectibacter (Prokaryotes > Bacteria > Clostridia > Roseburia)
Derived from the reference map by orthology, which does not show that the pathway is active here.

Reaction sequence 1 (genes listed for only part of it)
1. Sulfate => Adenylyl sulfate. ATP + Sulfate <=> Diphosphate + Adenylyl sulfate (R00529, EC 2.7.7.4). Catalysed by bifunctional enzyme CysN/CysC: H8S51_003615; sulfate adenylyltransferase subunit 2: cysD (H8S51_003610).
2. Adenylyl sulfate => 3'-Phosphoadenylyl sulfate. ATP + Adenylyl sulfate <=> ADP + 3'-Phosphoadenylyl sulfate (R00509, EC 2.7.1.25). Catalysed by bifunctional enzyme CysN/CysC: H8S51_003615.
3. 3'-Phosphoadenylyl sulfate => Sulfite. Thioredoxin + 3'-Phosphoadenylyl sulfate <=> Thioredoxin disulfide + Sulfite + Adenosine 3',5'-bisphosphate (R02021, EC 1.8.4.8). Catalysed by phosphoadenosine phosphosulfate reductase: H8S51_014715.
4. Sulfite => Hydrogen sulfide. Reaction R00858 or R00859. No gene is listed for this step.

Further reactions
- Adenylyl sulfate => Sulfite. AMP + Sulfite + FAD <=> Adenylyl sulfate + FADH2 (R08553, EC 1.8.99.2). Catalysed by adenylylsulfate reductase, subunit A: H8S51_003600; adenylylsulfate reductase, subunit B: H8S51_003605.
- Hydrogen sulfide => L-Cysteine. O-Acetyl-L-serine + Hydrogen sulfide <=> L-Cysteine + Acetate (R00897, EC 2.5.1.47). Catalysed by cysteine synthase: cysK (H8S51_017290).

Name of this pathway: Sulfur cycle - Roseburia rectibacter
KEGG pathway rrk01320
Class: Pathway map

Modules complete in this genome
- Cysteine biosynthesis, serine => cysteine (M00021)
